Male whole body metabolic reconstruction, Harvetta. (Digital-Metabolic-Twin-Centre/gpuGEM): Fatty acid oxidation (part 6 of 26)
Organism: Homo sapiens
5233 reactions and 87 genes.

1030. "Fatty Acid Beta Oxidation (C10:2->C10:3), Mitochondrial"
   FAD + "4,7-Decadienoyl Coenzyme A" → FADH + "2,4,7-Decatrienoyl Coenzyme A"  (mitochondrion)
   Genes: ACADM

1031. "Fatty Acid Beta Oxidation (C22:6->C22:5), Mitochondrial"
   Hydrogen Ion + NADPH + "2,4,7,10,13,16-Docosahexenoyl Coenzyme A" → NADP + "3,7,10,13,16-Docosapentenoyl Coenzyme A"  (mitochondrion)
   Genes: DECR1

1032. "Isomerization (C22:5), Mitochondrial"
   "3,7,10,13,16-Docosapentenoyl Coenzyme A" → "2,7,10,13,16-Docosapentenoyl Coenzyme A"  (mitochondrion)
   Genes: ECI1

1033. "Fatty Acid Beta Oxidation (C22:5->C20:4), Mitochondrial"
   H2O + NAD + CoA + "2,7,10,13,16-Docosapentenoyl Coenzyme A" → Hydrogen Ion + NADH + Acetyl-CoA + "5,8,11,14-Eicosatetraenoyl Coenzyme A"  (mitochondrion)
   Genes: HADHA and HADHB

1034. "Fatty Acid Beta Oxidation (C20:4->C18:4), Mitochondrial"
   H2O + NAD + CoA + FAD + "5,8,11,14-Eicosatetraenoyl Coenzyme A" → Hydrogen Ion + NADH + Acetyl-CoA + FADH + "3,6,9,12-Octadecatetraenoyl Coenzyme A"  (mitochondrion)
   Genes: ACADVL and HADHA and HADHB

1035. "Isomerization of (C18:4), Mitochondrial"
   "3,6,9,12-Octadecatetraenoyl Coenzyme A" → "2,6,9,12-Octadecatetraenoyl Coenzyme A"  (mitochondrion)
   Genes: ECI1

1036. "Fatty Acid Beta Oxidation (C18:4->C16:3), Mitochondrial"
   H2O + NAD + CoA + "2,6,9,12-Octadecatetraenoyl Coenzyme A" → Hydrogen Ion + NADH + Acetyl-CoA + "4,7,10-Hexadecatrienoyl Coenzyme A"  (mitochondrion)
   Genes: HADHA and HADHB

1037. "Fatty Acid Beta Oxidation (C16:3->C16:4), Mitochondrial"
   FAD + "4,7,10-Hexadecatrienoyl Coenzyme A" → FADH + "2,4,7,10-Hexadecatetraenoyl Coenzyme A"  (mitochondrion)
   Genes: ACADVL

1038. "Fatty Acid Beta Oxidation (C22:7->C22:6), Mitochondrial"
   Hydrogen Ion + NADPH + "2,4,7,10,13,16,19-Docosaheptenoyl Coenzyme A" → NADP + "3,7,10,13,16,19-Docosahexenoyl Coenzyme A"  (mitochondrion)
   Genes: DECR1

1039. "Isomerization (C22:6), Mitochondrial"
   "3,7,10,13,16,19-Docosahexenoyl Coenzyme A" → "2,7,10,13,16,19-Docosahexenoyl Coenzyme A"  (mitochondrion)
   Genes: ECI1

1040. "Fatty Acid Beta Oxidation (C22:6->C20:5), Mitochondrial"
   H2O + NAD + CoA + "2,7,10,13,16,19-Docosahexenoyl Coenzyme A" → Hydrogen Ion + NADH + Acetyl-CoA + "5,8,11,14,17-Eicosapentenoyl Coenzyme A"  (mitochondrion)
   Genes: ACADVL and HADHA and HADHB

1041. "Fatty Acid Beta Oxidation (C20:5->C18:5), Mitochondrial"
   H2O + NAD + CoA + FAD + "5,8,11,14,17-Eicosapentenoyl Coenzyme A" → Hydrogen Ion + NADH + Acetyl-CoA + FADH + "3,6,9,12,15-Octadecapentenoyl Coenzyme A"  (mitochondrion)
   Genes: ACADVL and HADHA and HADHB

1042. "Isomerization (C18:5), Mitochondrial"
   "3,6,9,12,15-Octadecapentenoyl Coenzyme A" → "2,6,9,12,15-Octadecapentenoyl Coenzyme A"  (mitochondrion)
   Genes: ECI1

1043. "Fatty Acid Beta Oxidation (C18:5->C16:4), Mitochondrial"
   H2O + NAD + CoA + "2,6,9,12,15-Octadecapentenoyl Coenzyme A" → Hydrogen Ion + NADH + Acetyl-CoA + "4,7,10,13-Hexadecatetraenoyl Coenzyme A"  (mitochondrion)
   Genes: ACADVL and HADHA and HADHB

1044. "Fatty Acid Beta Oxidation (C16:4->C16:5), Mitochondrial"
   FAD + "4,7,10,13-Hexadecatetraenoyl Coenzyme A" → FADH + "2,4,7,10,13-Hexadecapentaenoyl Coenzyme A"  (mitochondrion)
   Genes: ACADVL

1045. "Fatty Acid Beta Oxidation Trans (C10:2->C10:1), Mitochondrial"
   Hydrogen Ion + NADPH + Cis2Trans4Decadienoyl Coenzyme A → NADP + 3-Decenoyl Coenzyme A  (mitochondrion)
   Genes: DECR1

1046. "Fatty Acid Beta Oxidation (C14:2->C12:2), Mitochondrial"
   H2O + NAD + CoA + FAD + "5,8-Tetradecadienoyl Coenzyme A" → Hydrogen Ion + NADH + Acetyl-CoA + FADH + "3,6-Dodecadienoyl Coenzyme A"  (mitochondrion)
   Genes: ACADVL and HADHA and HADHB

1047. "Isomerization (C12:2), Mitochondrial"
   "3,6-Dodecadienoyl Coenzyme A" → "2,6-Dodecadienoyl Coenzyme A"  (mitochondrion)
   Genes: ECI1

1048. "Fatty Acid Beta Oxidation (C12:2->C10:1), Mitochondrial"
   H2O + NAD + CoA + "2,6-Dodecadienoyl Coenzyme A" → Hydrogen Ion + NADH + Acetyl-CoA + 4-Decenoyl Coenzyme A  (mitochondrion)
   Genes: ECHS1 and HADH and ACAA2

1049. "Fatty Acid Beta Oxidation (C8:1->C6:1), Mitochondrial"
   H2O + NAD + CoA + FAD + 5-Octenoyl Coenzyme A → Hydrogen Ion + NADH + Acetyl-CoA + FADH + 3-Hexenoyl Coenzyme A  (mitochondrion)
   Genes: ACADM and ECHS1 and HADH and ACAA2

1050. "Isomerization (C6:1), Mitochondrial"
   3-Hexenoyl Coenzyme A → trans-2-Hexenoyl-CoA  (mitochondrion)
   Genes: ECI1

1051. "Fatty Acid Beta Oxidation (C6:1->C4:0), Mitochondrial"
   H2O + NAD + CoA + trans-2-Hexenoyl-CoA → Hydrogen Ion + NADH + Acetyl-CoA + Butyryl-CoA  (mitochondrion)
   Genes: ECHS1 and HADH and ACAA2

1052. Transport of Butyryl Carnitine in the Mitochondrial Matrix for Final Hydrolysis
   CoA + Butyrylcarnitine ⇌ Butyryl-CoA + L-Carnitine  (mitochondrion)
   Genes: CPT2

1053. "Fatty Acid Beta Oxidation (C4->C2), Mitochondrial"
   H2O + NAD + CoA + FAD + Butyryl-CoA → Hydrogen Ion + NADH + 2 Acetyl-CoA + FADH  (mitochondrion)
   Genes: ACADS and ECHS1 and HADH and ACAA2

1054. Carnitine Transferase
   CoA + Eicosanoylcarnitine ⇌ L-Carnitine + Eicosanoyl-CoA  (mitochondrion)
   Genes: CPT2

1055. Beta Oxidation of Long Chain Fatty Acid
   H2O + NAD + CoA + FAD + Eicosanoyl-CoA → Hydrogen Ion + NADH + Acetyl-CoA + FADH + Stearoyl-CoA  (mitochondrion)
   Genes: ACADS or ACADM

1056. Beta Oxidation of Long Chain Fatty Acid
   H2O + NAD + CoA + FAD + Stearoyl-CoA → Hydrogen Ion + NADH + Acetyl-CoA + FADH + Palmityl-CoA  (mitochondrion)
   Genes: ACADM or ACADM or ACADS or ACADS

1057. C160 Transport into the Mitochondria, EC 2.3.1.21
   CoA + L-Palmitoylcarnitine ⇌ L-Carnitine + Palmityl-CoA  (mitochondrion)
   Genes: CPT2 or CPT1A

1058. Transport of Hexadecenoyl Coenzyme A into Mitochondrial Matrix
   CoA + Palmitoleoyl-Carnitine ⇌ L-Carnitine + Palmitoleyl CoA  (mitochondrion)
   Genes: CPT2

1059. C161 Transport into the Mitochondria
   CoA + Trans-Hexadec-2-Enoyl Carnitine ⇌ L-Carnitine + (2E)-Hexadecenoyl-CoA  (mitochondrion)
   Genes: CPT2

1060. Transport of Octadecenoyl Coenzyme A into Mitochondrial Matrix
   CoA + Oleoylcarnitine ⇌ L-Carnitine + Oleoyl-CoA  (mitochondrion)
   Genes: CPT2

1061. C226 Transport into the Mitochondria
   CoA + Docosahexaenoylcarnitine ⇌ L-Carnitine + Cervonyl Coenzyme A  (mitochondrion)
   Genes: CPT2

1062. Beta Oxidation of Long Chain Fatty Acid
   10 H2O + 10 NAD + 10 CoA + 4 FAD + Cervonyl Coenzyme A → 10 Hydrogen Ion + 10 NADH + 11 Acetyl-CoA + 4 FADH  (mitochondrion)
   Genes: ACADS or ACADM

1063. Beta Oxidation of Long Chain Fatty Acid
   H2O + NAD + CoA + Cervonyl Coenzyme A → Hydrogen Ion + NADH + Acetyl-CoA + "(5Z,8Z,11Z,14Z,17Z)-Icosapentaenoyl-CoA"  (mitochondrion)
   Genes: ACADS or ACADM

1064. Beta Oxidation of Fatty Acid
   H2O + NAD + CoA + "(5Z,8Z,11Z,14Z,17Z)-Icosapentaenoyl-CoA" → Hydrogen Ion + NADH + Acetyl-CoA + Stearidonoyl CoA  (mitochondrion)
   Genes: ACADM or ACADS

1065. Beta Oxidation of Fatty Acid
   5 H2O + 5 NAD + 5 CoA + FAD + Stearidonoyl CoA → 5 Hydrogen Ion + 5 NADH + 5 Acetyl-CoA + FADH + Octanoyl-CoA  (mitochondrion)
   Genes: ACADM or ACADS

1066. Beta Oxidation of Med/Long Chain Fatty Acid
   3 H2O + 3 NAD + 3 CoA + 3 FAD + Octanoyl-CoA → 3 Hydrogen Ion + 3 NADH + 4 Acetyl-CoA + 3 FADH  (mitochondrion)
   Genes: ACADS or ACADM

1067. Octanoyl Coenzyme A:L-Carnitine O-Octanoyltransferase
   CoA + L-Octanoylcarnitine ⇌ L-Carnitine + Octanoyl-CoA  (mitochondrion)
   Genes: CROT

1068. "Carnitine O-Aceyltransferase, Mitochondrial"
   CoA + Propionylcarnitine ⇌ Propionyl-CoA + L-Carnitine  (mitochondrion)
   Genes: CRAT

1069. Carnitine Transferase
   CoA + "4Z,7Z,10Z,13Z,16Z-Docosapentaenoylcarnitine" ⇌ L-Carnitine + "Docosa-4,7,10,13,16-pentaenoyl CoA"  (mitochondrion)
   Genes: CPT2

1070. Carnitine Transferase
   CoA + Gamma-Linolenic acid ⇌ L-Carnitine + "8Z,11Z,14Z-eicosatrienoyl-CoA"  (mitochondrion)
   Genes: CPT2

1071. Carnitine Transferase
   CoA + "8Z,11Z,14Z,17Z-Eicosatetraenoylcarnitine" ⇌ L-Carnitine + Eicosatetranoyl coenzyme A  (mitochondrion)
   Genes: CPT2

1072. Carnitine Transferase
   CoA + Elaidic carnitine ⇌ L-Carnitine + trans-Octadec-2-enoyl-CoA  (mitochondrion)
   Genes: CPT2

1073. Carnitine Transferase
   CoA + "6Z,9Z-Octadecadienoylcarnitine" ⇌ L-Carnitine + "(6Z,9Z)-Octadecadienoyl Coenzyme A"  (mitochondrion)
   Genes: CPT2

1074. Carnitine Transferase
   CoA + Linoleyl carnitine ⇌ L-Carnitine + Linoleoyl-CoA  (mitochondrion)
   Genes: CPT2

1075. Carnitine Transferase
   CoA + Alpha-linolenyl carnitine ⇌ L-Carnitine + Alpha-Linolenoyl-CoA  (mitochondrion)
   Genes: CPT2

1076. Carnitine Transferase
   CoA + Gamma-linolenyl carnitine ⇌ L-Carnitine + Gamma-linolenoyl-CoA  (mitochondrion)
   Genes: CPT2

1077. Carnitine Transferase
   CoA + "6Z,9Z,12Z,15Z-Octadecatetraenoylcarnitine" ⇌ L-Carnitine + Stearidonoyl CoA  (mitochondrion)
   Genes: CPT2

1078. Carnitine Transferase
   CoA + "9Z,12Z,15Z,18Z,21Z-Tetracosapentaenoylcarnitine" ⇌ L-Carnitine + "(9Z,12Z,15Z,18Z,21Z)-Tetracosapentaenoyl Coenzyme A"  (mitochondrion)
   Genes: CPT2

1079. Carnitine Transferase
   CoA + "6Z,9Z,12Z,15Z,18Z-Tetracosapentaenoylcarnitine" ⇌ L-Carnitine + "Tetracosapentaenoyl coenzyme A, n-6"  (mitochondrion)
   Genes: CPT2

1080. Carnitine Transferase
   CoA + "9Z,12Z,15Z,18Z-Tetracosatetraenoylcarnitine" ⇌ L-Carnitine + Tetracosatetraenoyl CoA  (mitochondrion)
   Genes: CPT2

1081. Carnitine Transferase
   CoA + "5Z,8Z,11Z,14Z,17Z-Eicosapentaenoylcarnitine" ⇌ L-Carnitine + "(5Z,8Z,11Z,14Z,17Z)-Icosapentaenoyl-CoA"  (mitochondrion)
   Genes: CPT2

1082. Carnitine Transferase
   CoA + Tetradecenoylcarnitine ⇌ L-Carnitine + Tetradecanoyl-CoA  (mitochondrion)
   Genes: CPT2

1083. Active Transport
   Propionyl-CoA [cytosol] + L-Carnitine [mitochondrion] ⇌ Propionyl-CoA [mitochondrion] + L-Carnitine [cytosol]

1084. Carnitine O-Palmitoyltransferase
   Adrenyl coenzyme A + L-Carnitine ⇌ CoA + Ocosatetraenoylcarnitine  (cytosol)
   Genes: CPT1B or CPT1B or CPT1B or CPT1C or CPT1A or CPT1B

1085. Transport into the Mitochondria (Carnitine)
   Ocosatetraenoylcarnitine [cytosol] ⇌ Ocosatetraenoylcarnitine [mitochondrion]
   Genes: SLC25A20 or SLC25A20

1086. Carnitine Transferase
   L-Carnitine + Eicosanoyl-CoA ⇌ CoA + Eicosanoylcarnitine  (cytosol)
   Genes: CPT1B or CPT1A or CPT1B or CPT1B or CPT1B or CPT1C

1087. Transport into the Mitochondria (Carnitine)
   Eicosanoylcarnitine [cytosol] ⇌ Eicosanoylcarnitine [mitochondrion]
   Genes: SLC25A20

1088. Production of Palmitoylcarnitine, EC 2.3.1.21
   L-Carnitine + Palmityl-CoA ⇌ CoA + L-Palmitoylcarnitine  (cytosol)
   Genes: CPT1C or CPT1B or CPT1A or CPT1B or CPT1B

1089. C160 Transport into the Mitochondria
   L-Palmitoylcarnitine [cytosol] ⇌ L-Palmitoylcarnitine [mitochondrion]
   Genes: SLC25A20

1090. Production of Palmitoleoylcarnitine
   L-Carnitine + Palmitoleyl CoA ⇌ CoA + Palmitoleoyl-Carnitine  (cytosol)
   Genes: CPT1B or CPT1B or CPT1B or CPT1C or CPT1A or CPT1B

1091. C161 Transport into the Mitochondria
   Palmitoleoyl-Carnitine [cytosol] ⇌ Palmitoleoyl-Carnitine [mitochondrion]
   Genes: SLC25A20

1092. Carnitine O-Palmitoyltransferase
   L-Carnitine + (2E)-Hexadecenoyl-CoA ⇌ CoA + Trans-Hexadec-2-Enoyl Carnitine  (cytosol)
   Genes: CPT1C or CPT1B or CPT1B or CPT1B or CPT1A or CPT1B

1093. C161 Transport into the Mitochondria
   Trans-Hexadec-2-Enoyl Carnitine [cytosol] ⇌ Trans-Hexadec-2-Enoyl Carnitine [mitochondrion]
   Genes: SLC25A20

1094. Transport of Octadecenoyl Coenzyme A into Mitochondrial Matrix
   L-Carnitine + Oleoyl-CoA ⇌ CoA + Oleoylcarnitine  (cytosol)
   Genes: CPT1C or CPT1B or CPT1A or CPT1B or CPT1B or CPT1B

1095. C181 Transport into the Mitochondria
   Oleoylcarnitine [cytosol] ⇌ Oleoylcarnitine [mitochondrion]
   Genes: SLC25A20

1096. Carnitine C20:4 Transferase
   L-Carnitine + Arachidonyl-CoA ⇌ CoA + C20:4 Carnitine  (cytosol)
   Genes: CPT1A or CPT1B or CPT1B or CPT1B or CPT1B or CPT1C

1097. Arachidonic Acid Transport into the Mitochondria
   C20:4 Carnitine [cytosol] ⇌ C20:4 Carnitine [mitochondrion]
   Genes: SLC25A20

1098. Carnitine C22:6 Transferase
   L-Carnitine + Cervonyl Coenzyme A ⇌ CoA + Docosahexaenoylcarnitine  (cytosol)
   Genes: CPT1C or CPT1B or CPT1A or CPT1B or CPT1B or CPT1B

1099. C226 Transport into the Mitochondria
   Docosahexaenoylcarnitine [cytosol] ⇌ Docosahexaenoylcarnitine [mitochondrion]

1100. Carnitine O-Acetyltransferase, EC 2.3.1.7
   Acetyl-CoA + L-Carnitine ⇌ CoA + L-Acetylcarnitine  (cytosol)
   Genes: CRAT

1101. Carnitine O-Palmitoyltransferase
   L-Carnitine + "Docosa-4,7,10,13,16-pentaenoyl CoA" ⇌ CoA + "4Z,7Z,10Z,13Z,16Z-Docosapentaenoylcarnitine"  (cytosol)
   Genes: CPT1B or CPT1B or CPT1B or CPT1C or CPT1A or CPT1B

1102. Transport into the Mitochondria (Carnitine)
   "4Z,7Z,10Z,13Z,16Z-Docosapentaenoylcarnitine" [cytosol] ⇌ "4Z,7Z,10Z,13Z,16Z-Docosapentaenoylcarnitine" [mitochondrion]
   Genes: SLC25A20

1103. Carnitine O-Palmitoyltransferase
   L-Carnitine + "8Z,11Z,14Z-eicosatrienoyl-CoA" ⇌ CoA + Gamma-Linolenic acid  (cytosol)
   Genes: CPT1B or CPT1B or CPT1B or CPT1C or CPT1A or CPT1B

1104. Transport into the Mitochondria (Carnitine)
   Gamma-Linolenic acid [cytosol] ⇌ Gamma-Linolenic acid [mitochondrion]
   Genes: SLC25A20

1105. Dmnoncoacrncpt1
   L-Carnitine + "4,8 Dimethylnonanoyl Coenzyme A" ⇌ CoA + "4,8-Dimethylnonanoyl Carnitine"  (cytosol)

1106. "4, 8 Dimethylnonanoyl Carnitine Transport, Mitochondrial"
   "4,8-Dimethylnonanoyl Carnitine" [cytosol] ⇌ "4,8-Dimethylnonanoyl Carnitine" [mitochondrion]

1107. Dmnoncrncpt2
   CoA + "4,8-Dimethylnonanoyl Carnitine" ⇌ L-Carnitine + "4,8 Dimethylnonanoyl Coenzyme A"  (mitochondrion)

1108. Transport of 11-Octadecenoyl Carnitine into the Mitochondrial Matrix
   CoA + Vaccenyl carnitine ⇌ L-Carnitine + 11-Octadecenoyl Coenzyme A  (mitochondrion)
   Genes: CPT2

1109. "2, 6 Dimethylheptanoly Coenzyme A Carnitine Transferase"
   CoA + "2,6 Dimethylheptanoyl carnitine" ⇌ L-Carnitine + "2,6 Dimethylheptanoyl Coenzyme A"  (mitochondrion)

1110. Carnitine Fatty-Acyl Transferase
   CoA + Heptadecanoyl carnitine ⇌ L-Carnitine + Heptadecanoyl Coenzyme A  (mitochondrion)
   Genes: CPT2

1111. Pentadecanoate Transport into the Mitochondria
   CoA + Pentadecanoylcarnitine ⇌ L-Carnitine + Pentadecanoyl Coenzyme A  (mitochondrion)
   Genes: CPT2

1112. R Group Transport into the Mitochondria
   CoA + R Total 3 Carnitine ⇌ L-Carnitine + R Total 3 Coenzyme A  (mitochondrion)
   Genes: CPT2

1113. Beta Oxidation of Long Chain Fatty Acid (Odd Chain)
   6 H2O + 6 NAD + 6 CoA + 6 FAD + Pentadecanoyl Coenzyme A → 6 Hydrogen Ion + 6 NADH + 6 Acetyl-CoA + Propionyl-CoA + 6 FADH  (mitochondrion)
   Genes: ACADS or ACADM

1114. "Fatty Acid Beta Oxidation (C15->C13), Mitochondrial"
   H2O + NAD + CoA + FAD + Pentadecanoyl Coenzyme A → Hydrogen Ion + NADH + Acetyl-CoA + FADH + Tridecanoyl Coenzyme A  (mitochondrion)
   Genes: ACADVL and HADHA and HADHB

1115. "Fatty Acid Beta Oxidation (C13->C11), Mitochondrial"
   H2O + NAD + CoA + FAD + Tridecanoyl Coenzyme A → Hydrogen Ion + NADH + Acetyl-CoA + FADH + Undecanoyl Coenzyme A  (mitochondrion)
   Genes: ACADVL and HADHA and HADHB

1116. "Fatty Acid Beta Oxidation (C11->C9), Mitochondrial"
   H2O + NAD + CoA + FAD + Undecanoyl Coenzyme A → Hydrogen Ion + NADH + Acetyl-CoA + FADH + Nonanoyl Coenzyme A  (mitochondrion)
   Genes: ACADM and ECHS1 and HADH and ACAA2

1117. "Fatty Acid Beta Oxidation (C9->C7), Mitochondrial"
   H2O + NAD + CoA + FAD + Nonanoyl Coenzyme A → Hydrogen Ion + NADH + Acetyl-CoA + FADH + Heptanoyl Coenzyme A  (mitochondrion)
   Genes: ACADM and ECHS1 and HADH and ACAA2

1118. "Fatty Acid Beta Oxidation (C7->C5), Mitochondrial"
   H2O + NAD + CoA + FAD + Heptanoyl Coenzyme A → Hydrogen Ion + NADH + Acetyl-CoA + FADH + Pentanoyl Coenzyme A  (mitochondrion)
   Genes: ACADM and ECHS1 and HADH and ACAA2

1119. "Fatty Acid Beta Oxidation (C5->C3), Mitochondrial"
   H2O + NAD + CoA + FAD + Pentanoyl Coenzyme A → Hydrogen Ion + NADH + Acetyl-CoA + Propionyl-CoA + FADH  (mitochondrion)
   Genes: ACADS and ECHS1 and HADH and ACAA2

1120. Beta Oxidation of Long Chain Fatty Acid (Odd Chain)
   7 H2O + 7 NAD + 7 CoA + 7 FAD + Heptadecanoyl Coenzyme A → 7 Hydrogen Ion + 7 NADH + 7 Acetyl-CoA + Propionyl-CoA + 7 FADH  (mitochondrion)
   Genes: ACADM

1121. "Fatty Acid Beta Oxidation (C17->C15), Mitochondrial"
   H2O + NAD + CoA + FAD + Heptadecanoyl Coenzyme A → Hydrogen Ion + NADH + Acetyl-CoA + FADH + Pentadecanoyl Coenzyme A  (mitochondrion)
   Genes: ACADVL and HADHA and HADHB

1122. Beta Oxidation Fatty Acid, EC 4.2.1.74
   5 H2O + 5 NAD + 5 CoA + 4 FAD + 11-Octadecenoyl Coenzyme A → 5 Hydrogen Ion + 5 NADH + 5 Acetyl-CoA + 4 FADH + Octanoyl-CoA  (mitochondrion)
   Genes: ACADS or ACADM

1123. Acyl-CoA Oxidase
   Ubiquinone-1 + Octanoyl-CoA → QH2 + (2E)-Octenoyl-CoA  (mitochondrion)
   Genes: ACOX3 or ACOX1

1124. "Fatty Acid Beta Oxidation (C8->C6), Mitochondrial"
   H2O + NAD + CoA + FAD + Octanoyl-CoA → Hydrogen Ion + NADH + Acetyl-CoA + FADH + Hexanoyl-CoA  (mitochondrion)
   Genes: ACADM and ECHS1 and HADH and ACAA2

1125. "Fatty Acid Beta Oxidation (C6->C4), Mitochondrial"
   H2O + NAD + CoA + FAD + Hexanoyl-CoA → Hydrogen Ion + NADH + Acetyl-CoA + FADH + Butyryl-CoA  (mitochondrion)
   Genes: ACADM and ECHS1 and HADH and ACAA2

1126. "Acyl-Coenzyme A Hydrolase, Mitochondrial"
   H2O + Hexanoyl-CoA → Hydrogen Ion + CoA + Hexanoate (N-C6:0)  (mitochondrion)

1127. Transport of Hexanoyl Coenzyme A (N-C6:0CoA) from Mitochondria into Cytosol
   Hexanoyl-CoA [mitochondrion] → Hexanoyl-CoA [cytosol]
   Genes: DBI

1128. Production of Hexanoylcarnitine
   L-Carnitine + Hexanoyl-CoA ⇌ CoA + Hexanoyl Carnitine  (cytosol)
   Genes: CPT1A or CPT1B or CPT1C

1129. Transport of Hexanoyl Carnitine into the Extra Cellular Fluid
   Hexanoyl Carnitine [cytosol] → Hexanoyl Carnitine [extracellular space]

1130. Formation of Hexanoic Acid
   H2O + Hexanoyl-CoA → Hydrogen Ion + CoA + Caproate (6:0)  (cytosol)

1131. RE3103C
   Hydrogen Ion + Gamma-linolenoyl-CoA + Malonyl-CoA → CO2 + CoA + 3-Oxo-Dihomo-Gama-Linolenoyl Coenzyme A  (cytosol)
   Genes: ELOVL4 or ELOVL6 or ELOVL5 or ELOVL2

1132. RE3104C
   Hydrogen Ion + NADPH + "Trans-2-Cis,Cis,Cis-8,11,14-Eicosatetraenoyl Coenzyme A" ⇌ NADP + "8Z,11Z,14Z-eicosatrienoyl-CoA"  (cytosol)

1133. RE3106C
   Hydrogen Ion + NADPH + "Eicosa-2E,8Z,11Z,14Z,17Z-Pentaenoyl Coenzyme A" ⇌ NADP + Eicosatetranoyl coenzyme A  (cytosol)

1134. Carnitine O-Palmitoyltransferase
   L-Carnitine + Eicosatetranoyl coenzyme A ⇌ CoA + "8Z,11Z,14Z,17Z-Eicosatetraenoylcarnitine"  (cytosol)
   Genes: CPT1B or CPT1B or CPT1B or CPT1C or CPT1A or CPT1B

1135. "Transport of 8Z,11Z,14Z,17Z-Eicosatetraenoylcarnitine, Mitochondrial"
   "8Z,11Z,14Z,17Z-Eicosatetraenoylcarnitine" [cytosol] ⇌ "8Z,11Z,14Z,17Z-Eicosatetraenoylcarnitine" [mitochondrion]
   Genes: SLC25A20

1136. RE3110C
   Hydrogen Ion + Stearidonoyl CoA + Malonyl-CoA → CO2 + CoA + "3-Keto-Eicosa-8,11,14,17-All-Cis-Tetraenoyl Coenzyme A"  (cytosol)
   Genes: ELOVL4 or ELOVL6 or ELOVL5 or ELOVL2

1137. RE3112C
   Hydrogen Ion + NADPH + "3-Keto-Eicosa-8,11,14,17-All-Cis-Tetraenoyl Coenzyme A" ⇌ NADP + "3(S)-Hydroxy-All-Cis-8,11,14,17-Eicosatetraenoyl Coenzyme A"  (cytosol)

1138. RE3113C
   "3(S)-Hydroxy-All-Cis-8,11,14,17-Eicosatetraenoyl Coenzyme A" ⇌ H2O + "Eicosa-2E,8Z,11Z,14Z,17Z-Pentaenoyl Coenzyme A"  (cytosol)

1139. RE3119C
   Hydrogen Ion + NADPH + "2-Trans-7,10,13,16,19-All-Cis-Docosahexaenoyl Coenzyme A" ⇌ NADP + Clupanodonyl CoA  (cytosol)

1140. RE3120C
   Hydrogen Ion + "(5Z,8Z,11Z,14Z,17Z)-Icosapentaenoyl-CoA" + Malonyl-CoA → CO2 + CoA + "3-Oxo-Docosa-7,10,13,16,19-All-Cis-Pentaenoyl Coenzyme A"  (cytosol)
   Genes: ELOVL4 or ELOVL6 or ELOVL5 or ELOVL2

1141. RE3121C
   Hydrogen Ion + NADPH + "3-Oxo-Docosa-7,10,13,16,19-All-Cis-Pentaenoyl Coenzyme A" ⇌ NADP + "3(S)-Hydroxy-Docosa-7,10,13,16,19-All-Cis-Pentaenoyl Coenzyme A"  (cytosol)

1142. RE3122C
   "3(S)-Hydroxy-Docosa-7,10,13,16,19-All-Cis-Pentaenoyl Coenzyme A" ⇌ H2O + "2-Trans-7,10,13,16,19-All-Cis-Docosahexaenoyl Coenzyme A"  (cytosol)

1143. RE3151C
   Hydrogen Ion + Arachidonyl-CoA + Malonyl-CoA → CO2 + CoA + "3-Oxo-Docosa-7,10,13,16-All-Cis-Tetraenoyl Coenzyme A"  (cytosol)
   Genes: ELOVL4 or ELOVL6 or ELOVL5 or ELOVL2

1144. RE3152C
   Hydrogen Ion + NADPH + "3-Oxo-Docosa-7,10,13,16-All-Cis-Tetraenoyl Coenzyme A" ⇌ NADP + "3(S)-Hydroxy-Docosa-7,10,13,16-All-Cis-Tetraenoyl Coenzyme A"  (cytosol)

1145. RE3153C
   "3(S)-Hydroxy-Docosa-7,10,13,16-All-Cis-Tetraenoyl Coenzyme A" ⇌ H2O + "2E,7Z,10Z,13Z,16Z-Docosapentaenoyl Coenzyme A"  (cytosol)

1146. RE3161C
   Hydrogen Ion + Linoleoyl-CoA + Malonyl-CoA → CO2 + CoA + "3-Oxoeicosa-Cis,Cis-11,14-Dienoyl Coenzyme A"  (cytosol)
   Genes: ELOVL4 or ELOVL6 or ELOVL5 or ELOVL2

1147. RE3162C
   Hydrogen Ion + NADPH + "3-Oxoeicosa-Cis,Cis-11,14-Dienoyl Coenzyme A" ⇌ NADP + "(3S)-Hydroxy-Eicosa-Cis,Cis-11,14-Dienoyl Coenzyme A"  (cytosol)

1148. RE3163C
   "(3S)-Hydroxy-Eicosa-Cis,Cis-11,14-Dienoyl Coenzyme A" ⇌ H2O + "Trans,Cis,Cis-2,11,14-Eicosatrienoyl Coenzyme A"  (cytosol)

1149. RE3164C
   Hydrogen Ion + NADPH + "Trans,Cis,Cis-2,11,14-Eicosatrienoyl Coenzyme A" ⇌ NADP + "(11Z,14Z)-Icosadienoyl Coenzyme A"  (cytosol)

1150. "Acylcoa Hydrolase, Cis, Cis-11, 14-Eicosadienoyl Coenzyme A"
   H2O + "(11Z,14Z)-Icosadienoyl Coenzyme A" → Hydrogen Ion + CoA + Eicosadienoic acid  (cytosol)

1151. Production of Glutaryl Carnitine
   Hydrogen Ion + L-Carnitine + Glutaryl-CoA ⇌ CoA + Glutaryl Carnitine  (cytosol)
   Genes: CPT1A or CPT1B or CPT1C

1152. Transport of Glutaryl Carnitine into the Extra Cellular Fluid
   Glutaryl Carnitine [cytosol] → Glutaryl Carnitine [extracellular space]

1153. "Hydrolysis of Trans, Cis, Cis-2, 11, 14-Eicosatrienoyl Coenzyme A to Trans, Cis, Cis-2, 11, 14-Eicosatrienoic Acid"
   H2O + "Trans,Cis,Cis-2,11,14-Eicosatrienoyl Coenzyme A" → Hydrogen Ion + CoA + "Trans,Cis,Cis-2,11,14-Eicosatrienoic Acid"  (cytosol)
   Genes: ACOT1 or ACOT7 or ACOT11 or ACOT13

1154. "Fatty Acid Beta Oxidation (C18:1->C16:1), Mitochondrial"
   H2O + NAD + CoA + FAD + 11-Octadecenoyl Coenzyme A → Hydrogen Ion + NADH + Acetyl-CoA + FADH + Palmitoleyl CoA  (mitochondrion)
   Genes: ACADVL and HADHA and HADHB

1155. Beta Oxidation Fatty Acid
   4 H2O + 4 NAD + 4 CoA + 3 FAD + Palmitoleyl CoA → 4 Hydrogen Ion + 4 NADH + 4 Acetyl-CoA + 3 FADH + Octanoyl-CoA  (mitochondrion)
   Genes: ACADS or ACADM

1156. "Fatty Acid Beta Oxidation (C16:1->C14:1), Mitochondrial"
   H2O + NAD + CoA + FAD + Palmitoleyl CoA → Hydrogen Ion + NADH + Acetyl-CoA + FADH + 7-Tetradecenoyl Coenzyme A  (mitochondrion)
   Genes: ACADVL and HADHA and HADHB

1157. "Fatty Acid Beta Oxidation (C14:1->C12:1), Mitochondrial"
   H2O + NAD + CoA + FAD + 7-Tetradecenoyl Coenzyme A → Hydrogen Ion + NADH + Acetyl-CoA + FADH + 5-Dodecenoyl Coenzyme A  (mitochondrion)
   Genes: ACADVL and HADHA and HADHB

1158. "Fatty Acid Beta Oxidation (C12:1->C10:1), Mitochondrial"
   H2O + NAD + CoA + FAD + 5-Dodecenoyl Coenzyme A → Hydrogen Ion + NADH + Acetyl-CoA + FADH + 3-Decenoyl Coenzyme A  (mitochondrion)
   Genes: ACADM and ECHS1 and HADH and ACAA2

1159. "Fatty Acid Beta Oxidation (C14:1->C14:1Oh), Mitochondrial"
   H2O + FAD + 7-Tetradecenoyl Coenzyme A → FADH + 3-Hydroxy Tetradecenoyl-7 Coenzyme A  (mitochondrion)
   Genes: ACADVL and HADHA

1160. Transport of 3-Hydroxytetradecenoyl Coenzyme A from Mitochondria into Cytosol
   3-Hydroxy Tetradecenoyl-7 Coenzyme A [mitochondrion] ⇌ 3-Hydroxy Tetradecenoyl-7 Coenzyme A [cytosol]
   Genes: DBI

1161. Production of 3-Hydroxytetradecenoyl Carnitine
   L-Carnitine + 3-Hydroxy Tetradecenoyl-7 Coenzyme A ⇌ CoA + 3-Hydroxy Tetradecenoyl-7-Carnitine  (cytosol)
   Genes: CPT1A or CPT1B or CPT1C

1162. Excretion of 3-Hydroxy Tetradecenoyl-7-Carnitine
   3-Hydroxy Tetradecenoyl-7-Carnitine [cytosol] → 3-Hydroxy Tetradecenoyl-7-Carnitine [extracellular space]

1163. Production of 3-Hydroxyhexadecenoylcoa
   H2O + FAD + Palmitoleyl CoA → FADH + 3-Hydroxyhexadecenoyl Coenzyme A  (mitochondrion)
   Genes: ACADVL and HADHA

1164. Transport of 3-Hydroxyhexadecenoylcoa from Mitochondria into the Cytosol
   3-Hydroxyhexadecenoyl Coenzyme A [mitochondrion] ⇌ 3-Hydroxyhexadecenoyl Coenzyme A [cytosol]
   Genes: DBI

1165. Production of 3-Hydroxyhexadecenoylcarnitine
   L-Carnitine + 3-Hydroxyhexadecenoyl Coenzyme A ⇌ CoA + 3-Hydroxyhexadecenoylcarnitine  (cytosol)
   Genes: CPT1A or CPT1B or CPT1C

1166. Transport of 3-Hydroxyhexadecenoyl Carnitine into Extra Cellular Space
   3-Hydroxyhexadecenoylcarnitine [cytosol] → 3-Hydroxyhexadecenoylcarnitine [extracellular space]

1167. Beta Oxidation of Long Chain Fatty Acid
   H2O + NAD + CoA + "4,8 Dimethylnonanoyl Coenzyme A" → Hydrogen Ion + NADH + Acetyl-CoA + "2,6 Dimethylheptanoyl Coenzyme A"  (mitochondrion)
   Genes: ACADM

1168. Carnitine O-Palmitoyltransferase
   L-Carnitine + trans-Octadec-2-enoyl-CoA ⇌ CoA + Elaidic carnitine  (cytosol)
   Genes: CPT1B or CPT1B or CPT1B or CPT1C or CPT1A or CPT1B

1169. "Transport of (9E)-Octadecenoylcarnitine, Mitochondrial"
   Elaidic carnitine [cytosol] ⇌ Elaidic carnitine [mitochondrion]
   Genes: SLC25A20

1170. Carnitine O-Palmitoyltransferase
   L-Carnitine + "(6Z,9Z)-Octadecadienoyl Coenzyme A" ⇌ CoA + "6Z,9Z-Octadecadienoylcarnitine"  (cytosol)
   Genes: CPT1B or CPT1B or CPT1B or CPT1C or CPT1A or CPT1B

1171. Transport into the Mitochondria (Carnitine)
   "6Z,9Z-Octadecadienoylcarnitine" [cytosol] ⇌ "6Z,9Z-Octadecadienoylcarnitine" [mitochondrion]
   Genes: SLC25A20

1172. Carnitine O-Palmitoyltransferase
   L-Carnitine + Linoleoyl-CoA ⇌ CoA + Linoleyl carnitine  (cytosol)
   Genes: CPT1B or CPT1B or CPT1B or CPT1C or CPT1A or CPT1B

1173. Transport into the Mitochondria (Carnitine)
   Linoleyl carnitine [cytosol] ⇌ Linoleyl carnitine [mitochondrion]
   Genes: SLC25A20

1174. Carnitine O-Palmitoyltransferase
   L-Carnitine + Alpha-Linolenoyl-CoA ⇌ CoA + Alpha-linolenyl carnitine  (cytosol)
   Genes: CPT1B or CPT1B or CPT1B or CPT1C or CPT1A or CPT1B

1175. Transport into the Mitochondria (Carnitine)
   Alpha-linolenyl carnitine [cytosol] ⇌ Alpha-linolenyl carnitine [mitochondrion]
   Genes: SLC25A20

1176. Carnitine O-Palmitoyltransferase
   L-Carnitine + Gamma-linolenoyl-CoA ⇌ CoA + Gamma-linolenyl carnitine  (cytosol)
   Genes: CPT1B or CPT1B or CPT1B or CPT1C or CPT1A or CPT1B

1177. Transport into the Mitochondria (Carnitine)
   Gamma-linolenyl carnitine [cytosol] ⇌ Gamma-linolenyl carnitine [mitochondrion]
   Genes: SLC25A20

1178. Carnitine O-Palmitoyltransferase
   L-Carnitine + Stearidonoyl CoA ⇌ CoA + "6Z,9Z,12Z,15Z-Octadecatetraenoylcarnitine"  (cytosol)
   Genes: CPT1B or CPT1B or CPT1B or CPT1C or CPT1A or CPT1B

1179. Transport into the Mitochondria (Carnitine)
   "6Z,9Z,12Z,15Z-Octadecatetraenoylcarnitine" [cytosol] ⇌ "6Z,9Z,12Z,15Z-Octadecatetraenoylcarnitine" [mitochondrion]
   Genes: SLC25A20

1180. Carnitine O-Palmitoyltransferase
   L-Carnitine + "(9Z,12Z,15Z,18Z,21Z)-Tetracosapentaenoyl Coenzyme A" ⇌ CoA + "9Z,12Z,15Z,18Z,21Z-Tetracosapentaenoylcarnitine"  (cytosol)
   Genes: CPT1B or CPT1B or CPT1B or CPT1C or CPT1A or CPT1B

1181. Transport into the Mitochondria (Carnitine)
   "9Z,12Z,15Z,18Z,21Z-Tetracosapentaenoylcarnitine" [cytosol] ⇌ "9Z,12Z,15Z,18Z,21Z-Tetracosapentaenoylcarnitine" [mitochondrion]
   Genes: SLC25A20

1182. Carnitine O-Palmitoyltransferase
   L-Carnitine + "Tetracosapentaenoyl coenzyme A, n-6" ⇌ CoA + "6Z,9Z,12Z,15Z,18Z-Tetracosapentaenoylcarnitine"  (cytosol)
   Genes: CPT1B or CPT1B or CPT1B or CPT1C or CPT1A or CPT1B

1183. Transport into the Mitochondria (Carnitine)
   "6Z,9Z,12Z,15Z,18Z-Tetracosapentaenoylcarnitine" [cytosol] ⇌ "6Z,9Z,12Z,15Z,18Z-Tetracosapentaenoylcarnitine" [mitochondrion]
   Genes: SLC25A20

1184. Carnitine O-Palmitoyltransferase
   L-Carnitine + Tetracosatetraenoyl CoA ⇌ CoA + "9Z,12Z,15Z,18Z-Tetracosatetraenoylcarnitine"  (cytosol)
   Genes: CPT1B or CPT1B or CPT1B or CPT1C or CPT1A or CPT1B

1185. Transport into the Mitochondria (Carnitine)
   "9Z,12Z,15Z,18Z-Tetracosatetraenoylcarnitine" [cytosol] ⇌ "9Z,12Z,15Z,18Z-Tetracosatetraenoylcarnitine" [mitochondrion]
   Genes: SLC25A20

1186. Carnitine O-Palmitoyltransferase
   L-Carnitine + "(5Z,8Z,11Z,14Z,17Z)-Icosapentaenoyl-CoA" ⇌ CoA + "5Z,8Z,11Z,14Z,17Z-Eicosapentaenoylcarnitine"  (cytosol)
   Genes: CPT1B or CPT1B or CPT1B or CPT1C or CPT1A or CPT1B

1187. Transport into the Mitochondria (Carnitine)
   "5Z,8Z,11Z,14Z,17Z-Eicosapentaenoylcarnitine" [cytosol] ⇌ "5Z,8Z,11Z,14Z,17Z-Eicosapentaenoylcarnitine" [mitochondrion]
   Genes: SLC25A20

1188. Production of Decanoylcarnitine
   L-Carnitine + Decanoyl-CoA (n-C10:0CoA) ⇌ CoA + Decanoylcarnitine  (cytosol)
   Genes: CPT1A or CPT1B or CPT1C

1189. Transport of Decanoyl Carnitine into Extra Cellular Space
   Decanoylcarnitine [cytosol] → Decanoylcarnitine [extracellular space]

1190. Production of Sebacoylcarnitine
   L-Carnitine + Sebacoyl Coenzyme A ⇌ CoA + Sebacoyl Carnitine  (cytosol)
   Genes: CPT1A or CPT1B or CPT1C

1191. Transport of Sebacoyl Carnitine into Cytosol
   Sebacoyl Carnitine [compartment x] ⇌ Sebacoyl Carnitine [cytosol]
   Genes: SLC25A20

1192. Transport of Sebacoyl Carnitine into Extra Cellular Space (Kidney)
   Sebacoyl Carnitine [cytosol] → Sebacoyl Carnitine [bcK]

1193. Production of 3-Ohdecanoylcarnitinec
   L-Carnitine + (S)-Hydroxydecanoyl-CoA ⇌ CoA + 3-Hydroxydecanoylcarnitine  (cytosol)
   Genes: CPT1A or CPT1B or CPT1C

1194. Transport of 3-Hydroxydecanoyl Carnitine into Extra Cellular Space
   3-Hydroxydecanoylcarnitine [cytosol] → 3-Hydroxydecanoylcarnitine [extracellular space]

1195. Production of Dodecanoylcarnitine
   L-Carnitine + Lauroyl-CoA ⇌ CoA + Lauroyl Carnitine  (cytosol)
   Genes: CPT1A or CPT1B or CPT1C

1196. Transport of Lauroyl Carnitine into Extra Cellular Space
   Lauroyl Carnitine [cytosol] → Lauroyl Carnitine [extracellular space]

1197. Production of 3-Ohdodecanoylcarnitinec
   L-Carnitine + (S)-3-Hydroxydodecanoyl-CoA ⇌ CoA + 3-Hydroxydodecanoylcarnitine  (cytosol)
   Genes: CPT1A or CPT1B or CPT1C

1198. Transport of 3-Hydroxydodecanoyl Carnitine into Extra Cellular Space
   3-Hydroxydodecanoylcarnitine [cytosol] → 3-Hydroxydodecanoylcarnitine [extracellular space]

1199. Production of Myristoylcarnitine
   L-Carnitine + Tetradecanoyl-CoA ⇌ CoA + Tetradecenoylcarnitine  (cytosol)
   Genes: CPT1A or CPT1B or CPT1C

1200. Transport into the Mitochondria (Carnitine)
   Tetradecenoylcarnitine [cytosol] ⇌ Tetradecenoylcarnitine [mitochondrion]
   Genes: SLC25A20

1201. Production of 3-Hydroxytetradeca Dienoyl Carnitine
   L-Carnitine + "3-Hydroxy Trans5,8Tetradecadienoyl Coenzyme A" ⇌ CoA + "3-Hydroxy Trans5,8Tetradecadienoyl Carnitine"  (cytosol)
   Genes: CPT1A or CPT1B or CPT1C

1202. "Excretion of 3-Hydroxy Trans5,8Tetradecadienoyl Carnitine"
   "3-Hydroxy Trans5,8Tetradecadienoyl Carnitine" [cytosol] → "3-Hydroxy Trans5,8Tetradecadienoyl Carnitine" [extracellular space]

1203. Production of 3-Hydroxytetradecanoylcarnitine
   L-Carnitine + (S)-3-Hydroxytetradecanoyl-CoA ⇌ CoA + 3-Hydroxy-Tetradecanoyl Carnitine  (cytosol)
   Genes: CPT1A or CPT1B or CPT1C

1204. Transport of 3-Hydroxy-Tetradecanoyl Carnitine into Extra Cellular Space
   3-Hydroxy-Tetradecanoyl Carnitine [cytosol] → 3-Hydroxy-Tetradecanoyl Carnitine [extracellular space]

1205. Production of 3-Hydroxy Hexadecadienoyl Carnitine
   L-Carnitine + "3-Hydroxy Trans7,10-Hexadecadienoyl Coenzyme A" ⇌ CoA + "3-Hydroxy Trans7,10-Hexadecadienoyl Carnitine"  (cytosol)
   Genes: CPT1A or CPT1B or CPT1C

1206. "Excretion of 3-Hydroxy Trans7,10-Hexadecadienoyl Carnitine"
   "3-Hydroxy Trans7,10-Hexadecadienoyl Carnitine" [cytosol] → "3-Hydroxy Trans7,10-Hexadecadienoyl Carnitine" [extracellular space]

1207. Production of Hexadecanedioylcarnitine
   L-Carnitine + Hexadecanedioyl Coenzyme A ⇌ CoA + Hexadecanedioic Acid Mono-L-Carnitine Ester  (cytosol)
   Genes: CPT1A or CPT1B or CPT1C

1208. Transport of Hexadecanedioic Acid Mono-L-Carnitine Ester into Extra Cellular Space
   Hexadecanedioic Acid Mono-L-Carnitine Ester [cytosol] → Hexadecanedioic Acid Mono-L-Carnitine Ester [extracellular space]

1209. Production of 3-Hydroxyhexadecanoylcarnitinec
   L-Carnitine + 3-Hydroxyhexadecanoyl Coenzyme A ⇌ CoA + 3-Hydroxyhexadecanoylcarnitine  (cytosol)
   Genes: CPT1A or CPT1B or CPT1C

1210. Transport of 3-Hydroxyhexadecanoyl Carnitine into Extra Cellular Space
   3-Hydroxyhexadecanoylcarnitine [cytosol] → 3-Hydroxyhexadecanoylcarnitine [extracellular space]

1211. Production of 3-Hydroxyoctadecadienoylcarnitine
   L-Carnitine + 3-Hydroxyoctadecadienoyl Coenzyme A ⇌ CoA + 3-Hydroxyoctadecadienoylcarnitine  (cytosol)
   Genes: CPT1A or CPT1B or CPT1C

1212. Transport of 3-Hydroxyoctadecadienoyl Carnitine into Extra Cellular Space
   3-Hydroxyoctadecadienoylcarnitine [cytosol] → 3-Hydroxyoctadecadienoylcarnitine [extracellular space]

1213. Production of 3-Hydroxyoctadecanoylcarnitine
   L-Carnitine + (S)-3-Hydroxyoctadecanoyl Coenzyme A ⇌ CoA + 3-Hydroxyoctadecanoyl Carnitine  (cytosol)
   Genes: CPT1A or CPT1B or CPT1C

1214. Transport of 3-Hydroxyoctadecanoyl Carnitine into Extra Cellular Space
   3-Hydroxyoctadecanoyl Carnitine [cytosol] → 3-Hydroxyoctadecanoyl Carnitine [extracellular space]

1215. Production of Propionylcarnitine
   Propionyl-CoA + L-Carnitine ⇌ CoA + Propionylcarnitine  (cytosol)
   Genes: CPT1A or CPT1B or CPT1C

1216. Transport into the Mitochondria from Cytosol (Carnitine)
   Propionylcarnitine [cytosol] ⇌ Propionylcarnitine [mitochondrion]
   Genes: SLC25A20

1217. Production of 3-Hydroxybytyryl Carnitinec
   L-Carnitine + 3-Hydroxybutyryl-CoA ⇌ CoA + 3-Hydroxy Butyryl Carnitine  (cytosol)
   Genes: CPT1A or CPT1B or CPT1C

1218. Transport of 3-Hydroxy Butyryl Carnitine into Extra Cellular Space
   3-Hydroxy Butyryl Carnitine [cytosol] → 3-Hydroxy Butyryl Carnitine [extracellular space]

1219. Production of Isovalerylcarnitine
   L-Carnitine + Isovaleryl-CoA ⇌ CoA + Isovaleryl Carnitine  (cytosol)
   Genes: CPT1A or CPT1B or CPT1C

1220. Transport of Isovaleryl Carnitine into the Extra Cellular Space
   Isovaleryl Carnitine [cytosol] → Isovaleryl Carnitine [extracellular space]

1221. Production of Tiglylcarnitine
   L-Carnitine + Tiglyl-CoA ⇌ CoA + Tiglyl Carnitine  (cytosol)
   Genes: CPT1A or CPT1B or CPT1C

1222. Transport of Tiglyl Carnitine into the Extra Cellular Fluid
   Tiglyl Carnitine [cytosol] → Tiglyl Carnitine [extracellular space]

1223. Production of Adipoylcarnitine
   L-Carnitine + Adipoyl Coenzyme A ⇌ CoA + Adipoyl Carnitine  (cytosol)
   Genes: CPT1A or CPT1B or CPT1C

1224. Transport of Adipoyl Carnitine into Cytosol
   Adipoyl Carnitine [compartment x] ⇌ Adipoyl Carnitine [cytosol]
   Genes: SLC25A20

1225. Production of Octanoylcarnitine
   L-Carnitine + Octanoyl-CoA ⇌ CoA + L-Octanoylcarnitine  (cytosol)
   Genes: CPT1A or CPT1B or CPT1C

1226. Production of Suberylcarnitine
   L-Carnitine + Suberyl Coenzyme A ⇌ CoA + Suberyl Carnitine  (cytosol)
   Genes: CPT1A or CPT1B or CPT1C

1227. Transport of Suberyl Carnitine into Cytosol
   Suberyl Carnitine [compartment x] ⇌ Suberyl Carnitine [cytosol]
   Genes: SLC25A20

1228. Formation of Dodecanedioyl Carnitine
   L-Carnitine + Dodecanedioyl Coenzyme A ⇌ CoA + Dodecanedioyl Carnitine  (cytosol)
   Genes: CPT1A or CPT1B or CPT1C

1229. Transport of Dodecanedioyl Carnitine into Cytosol
   Dodecanedioyl Carnitine [compartment x] ⇌ Dodecanedioyl Carnitine [cytosol]
   Genes: SLC25A20

1230. Malonylcoa->Malonylcarnitine
   L-Carnitine + Malonyl-CoA ⇌ CoA + Malonyl Carnitine  (cytosol)
   Genes: CPT1A or CPT1B or CPT1C

1231. Transport of Malonyl Carnitine into Extra Cellular Space
   Malonyl Carnitine [cytosol] → Malonyl Carnitine [extracellular space]

1232. Succ->C4Dcc
   L-Carnitine + Succinyl-CoA ⇌ CoA + Succinyl Carnitine  (cytosol)
   Genes: CPT1A or CPT1B or CPT1C

1233. Transport of Succinyl Carnitine into Cytosol
   Succinyl Carnitine [compartment x] ⇌ Succinyl Carnitine [cytosol]
   Genes: SLC25A20

1234. Transport of Succinyl Carnitine into the Extra Cellular Space
   Succinyl Carnitine [cytosol] → Succinyl Carnitine [extracellular space]

1235. Beta Oxidation of Long Chain Fatty Acid
   6 H2O + 6 NAD + 6 CoA + 6 FAD + Tetradecanoyl-CoA → 6 Hydrogen Ion + 6 NADH + 7 Acetyl-CoA + 6 FADH  (mitochondrion)
   Genes: ACADS or ACADM

1236. Acyl-CoA Oxidase
   Ubiquinone-1 + Tetradecanoyl-CoA → QH2 + (2E)-Tetradecenoyl Coenzyme A  (mitochondrion)
   Genes: ACOX3 or ACOX1

1237. "Fatty Acid Beta Oxidation (C14->C12), Mitochondrial"
   H2O + NAD + CoA + FAD + Tetradecanoyl-CoA → Hydrogen Ion + NADH + Acetyl-CoA + FADH + Lauroyl-CoA  (mitochondrion)
   Genes: ACADVL and HADHA and HADHB

1238. Acyl-CoA Oxidase
   Ubiquinone-1 + Lauroyl-CoA → QH2 + (2E)-Dodecenoyl-CoA  (mitochondrion)
   Genes: ACOX3 or ACOX1

1239. "Fatty Acid Beta Oxidation (C12->C10), Mitochondrial"
   H2O + NAD + CoA + FAD + Lauroyl-CoA → Hydrogen Ion + NADH + Acetyl-CoA + FADH + Decanoyl-CoA (n-C10:0CoA)  (mitochondrion)
   Genes: ACADM and ECHS1 and HADH and ACAA2

1240. Acyl-CoA Oxidase
   Ubiquinone-1 + Decanoyl-CoA (n-C10:0CoA) → QH2 + (2E)-Decenoyl-CoA  (mitochondrion)
   Genes: ACOX3 or ACOX1

1241. "Fatty Acid Beta Oxidation (C10->Ohc10), Mitochondrial"
   H2O + FAD + Decanoyl-CoA (n-C10:0CoA) → FADH + (S)-Hydroxydecanoyl-CoA  (mitochondrion)
   Genes: ACADM and ECHS1

1242. Transport of (S)-3-Hydroxydecanoyl Coenzyme A from Mitochondria into the Cytosol
   (S)-Hydroxydecanoyl-CoA [mitochondrion] ⇌ (S)-Hydroxydecanoyl-CoA [cytosol]
   Genes: DBI